One subsystem of AGORA2 Campylobacter jejuni subsp jejuni LMG 23269, a genome-scale metabolic model of Campylobacter jejuni subsp jejuni LMG 23269, version 2.01: 7 reactions and 10 genes.

1. D-Fructose 1-Phosphate D-Glyceraldehyde-3-Phosphate-Lyase, EC 4.1.2.13
   D-Fructose 1-phosphate <=> Dihydroxyacetone phosphate + D-Glyceraldehyde  (cytosol)
   Genes: CJE114_RS06755

2. Triokinase, EC 2.7.1.28
   ATP + D-Glyceraldehyde => ADP + Glyceraldehyde 3-phosphate + H+  (cytosol)
   Genes: CJE114_RS00145

3. GDP-D-Mannose Dehydratase, EC 4.2.1.47
   GDP-alpha-D-mannose(2-) => GDP-4-dehydro-6-deoxy-alpha-D-mannose(2-) + H2O  (cytosol)
   Genes: CJE114_RS01675 or WP_002876274.1

4. GDP-L-Fucose Synthase, EC 1.1.1.271
   GDP-4-dehydro-6-deoxy-alpha-D-mannose(2-) + H+ + NADPH => GDP-L-fucose(2-) + NADP+  (cytosol)
   Genes: CJE114_RS01680

5. Phosphomannomutase, EC 5.4.2.8
   D-Mannose 1-phosphate <=> D-Mannose 6-phosphate  (cytosol)
   Genes: CJE114_RS05275

6. salicylaldehyde:NAD+ oxidoreductase
   H2O + NAD+ + Salicylaldehyde <=> 2 H+ + NADH + Salicylic acid, o-Hydroxybenzoic acid  (cytosol)
   Genes: CJE114_RS00825 or WP_002868665.1

7. xylose isomerase, EC 5.3.1.5
   D-glucose <=> D-Fructose  (cytosol)
   Genes: WP_002874121.1 or CJE114_RS01055

Genes: CJE114_RS06755, CJE114_RS01680, CJE114_RS01675, WP_002876274.1, CJE114_RS05275, CJE114_RS00825, WP_002868665.1, CJE114_RS00145, WP_002874121.1, CJE114_RS01055

Subsystem: Fructose and mannose metabolism